aerobic respiration I (cytochrome c) in an organism or community that the file does not name
Subsystem of L_lactis_NZ9000 (DriesClose/Validation-PaRMMoSaHN), a genome-scale metabolic model of an organism or community that the file does not name. It holds 19 reactions and 5 genes.

reaction | equation | compartment | EC | gene rule | PMID
quinone reductase | H+ + NADH + Menaquinone 7 → NAD + mql7 | cytosol | 7.1.1.2, 1.6.5.3 | KDHFCO_00385 or KDHFCO_01890 | -
NADH:ubiquinone oxidoreductase | H+ + NADH + Q → NAD + QH2 | cytosol | 7.1.1.2, 1.6.5.3 | KDHFCO_01890 or KDHFCO_09010 or KDHFCO_09015 | -
NADH dehydrogenase (ubiquinone-8 & 3 protons) (periplasm) | 5 H+ [cytosol] + NADH [cytosol] + Ubiquinone-8 [cytosol] ⇌ NAD [cytosol] + 4 H+ [extracellular space] + Ubiquinol-8 [cytosol] | several | 7.1.1.2, 1.6.5.3 | KDHFCO_01890 | -
dihydronicotinamide adenine dinucleotide-coenzyme Q reductase | H+ + NADH + Ubiquinone-8 → NAD + Ubiquinol-8 | cytosol | 7.1.1.2, 1.6.5.3 | KDHFCO_01890 | -
Complex I dehydrogenase | H+ + NADH + Ubiquinone-6 → NAD + Ubiquinol-6 | cytosol | 7.1.1.2, 1.6.5.3 | KDHFCO_01890 | -
NADH dehydrogenase (menaquinone-7 & 4 protons) | 5 H+ [cytosol] + NADH [cytosol] + Menaquinone 7 [cytosol] → NAD [cytosol] + 4 H+ [extracellular space] + mql7 [cytosol] | several | 7.1.1.2, 1.6.5.3 | KDHFCO_01890 | -
NADH dehydrogenase (methylmenaquinone-7 & 4 protons) | 5 H+ [cytosol] + NADH [cytosol] + methylmenaquinone 7 [cytosol] ⇌ NAD [cytosol] + 4 H+ [extracellular space] + methymenaquinol 7 [cytosol] | several | 7.1.1.2, 1.6.5.3 | KDHFCO_01890 | -
fumarate reductase | Fumarate + Menaquinol 8 → Succinate + Menaquinone 8 | cytosol | 1.3.5.1 | KDHFCO_02040 | -
fumarate reductase complex (i.e. FRD, involved in anaerobic respiration, repressed in aerobic respiration) | Succinate + Ubiquinone-8 → Fumarate + Ubiquinol-8 | cytosol | 1.3.5.1 | - | -
fumarate reductase | Fumarate + 2-Demethylmenaquinol 8 → Succinate + 2-Demethylmenaquinone 8 | cytosol | 1.3.5.1 | KDHFCO_02040 | -
Succinic dehydrogenase | Succinate + Ubiquinone-6 → Fumarate + Ubiquinol-6 | cytosol | 1.3.5.1 | - | -
succinate dehydrogenase (menaquinol 7:0 proton) | Fumarate [cytosol] + mql7 [extracellular space] ⇌ Succinate [cytosol] + Menaquinone 7 [extracellular space] | several | 1.3.5.1 | KDHFCO_02040 | -
succinate dehydrogenase (methylmenaquinol 7: 0proton) | Fumarate [cytosol] + methymenaquinol 7 [extracellular space] → Succinate [cytosol] + methylmenaquinone 7 [extracellular space] | several | 1.3.5.1 | KDHFCO_02040 | -
quinone reductase | H+ + NADH + 2-Demethylmenaquinone 8 → NAD + 2-Demethylmenaquinol 8 | cytosol | 7.1.1.2, 1.6.5.3 | KDHFCO_00385 or KDHFCO_01890 | -
NADH dehydrogenase (demethylmenaquinone-8 & 3 protons) (periplasm) | NAD [cytosol] + 3 H+ [extracellular space] + 2-Demethylmenaquinol 8 [cytosol] → 4 H+ [cytosol] + NADH [cytosol] + 2-Demethylmenaquinone 8 [cytosol] | several | 7.1.1.2, 1.6.5.3 | KDHFCO_01890 | -
NADH dehydrogenase (demethylmenaquinone-8 & 2.8 protons) | 3.8 H+ [cytosol] + NADH [cytosol] + 2-Demethylmenaquinone 8 [cytosol] → NAD [cytosol] + 2.8 H+ [extracellular space] + 2-Demethylmenaquinol 8 [cytosol] | several | 7.1.1.2, 1.6.5.3 | KDHFCO_01890 | -
NADH dehydrogenase (menaquinone-8 & 0 protons) | H+ + NADH + Menaquinone 8 → NAD + Menaquinol 8 | cytosol | 7.1.1.2, 1.6.5.3 | KDHFCO_01890 | -
NADH dehydrogenase (menaquinone-8 & 3 protons) (periplasm) | NAD [cytosol] + 3 H+ [extracellular space] + Menaquinol 8 [cytosol] → 4 H+ [cytosol] + NADH [cytosol] + Menaquinone 8 [cytosol] | several | 7.1.1.2, 1.6.5.3 | KDHFCO_01890 | -
NADH dehydrogenase (menaquinone-8 & 2 protons) | 3 H+ [cytosol] + NADH [cytosol] + Menaquinone 8 [cytosol] → NAD [cytosol] + 2 H+ [extracellular space] + Menaquinol 8 [cytosol] | several | 7.1.1.2, 1.6.5.3 | KDHFCO_01890 | -

Genes: KDHFCO_00385, KDHFCO_01890, KDHFCO_09010, KDHFCO_09015, KDHFCO_02040